Vitamin B6 metabolism in Oceanithermus profundus (strain DSM 14977 / NBRC 100410 / VKM B-2274 / 506)
Subsystem of Path2Models BMID000000140417, a genome-scale metabolic model of Oceanithermus profundus (strain DSM 14977 / NBRC 100410 / VKM B-2274 / 506). It holds 2 reactions and 3 genes.
The model assigns no subsystems; reactions are grouped by the KEGG pathway of their KEGG reaction, so a group may be only a fragment of its pathway. Arrows are two-way because the pipeline did not curate directions.

1. Pyridoxal 5-phosphate synthase (MNXR60414_i), EC 4.3.3.6
   H(+) + pyridoxal 5'-phosphate + 3 H2O + L-glutamate + phosphate <=> D-ribulose 5-phosphate(2-) + L-glutamine zwitterion + D-glyceraldehyde 3-phosphate  (intracellular)
   Genes: Ocepr_1142 or Ocepr_1143
   KEGG R07456

2. O-Phospho-4-hydroxy-L-threonine phospho-lyase (adding water) (MNXR239_i), EC 4.2.3.1
   H2O + 4-(phosphonooxy)-L-threonine <=> 4-hydroxy-L-threonine + phosphate  (intracellular)
   Genes: Ocepr_1318
   KEGG R05086

Genes: Ocepr_1142, Ocepr_1143, Ocepr_1318